Acetyl-CoA fermentation to Butyrate in Nitrobacter winogradskyi
Subsystem of Nitrobacter_winogradskyi_Nb-255_SEED_model (yw595/SEED), a genome-scale metabolic model of Nitrobacter winogradskyi. It holds 3 reactions and 3 genes.

reaction | equation | compartment | EC | gene rule | PMID
(S)-3-Hydroxybutanoyl-CoA:NAD+ oxidoreductase | NAD + (S)-3-Hydroxybutyryl-CoA ⇌ NADH + H+ + Acetoacetyl-CoA | cytosol | 1.1.1.35 | (peg.3002) or (peg.990) | -
(R)-3-Hydroxybutanoyl-CoA:NADP+ oxidoreductase | NADP + (R)-3-Hydroxybutanoyl-CoA ⇌ NADPH + H+ + Acetoacetyl-CoA | cytosol | 1.1.1.36 | peg.3068 | -
(S)-3-Hydroxybutanoyl-CoA 3-epimerase | (S)-3-Hydroxybutyryl-CoA ⇌ (R)-3-Hydroxybutanoyl-CoA | cytosol | 5.1.2.3 | peg.3002 | -